One subsystem of iJL208 with inactive CHTNDAe (jclachance/iJL208), a genome-scale metabolic model of an organism or community that the file does not name: 17 reactions and 13 genes.

1. Phosphatidate cytidylyltransferase (C18:0,C18:0)
   CTP + H+ + 1,2-dioctadecanoyl-sn-glycerol 3-phosphate/Phosphatidic acid -> CDPdiacylglycerol + Diphosphate  (cytosol)
   Genes: cdsA

2. CDP-diacylglycerol: myo-inositol 3-phosphatidyltransferase
   CDPdiacylglycerol + Myo-Inositol <-> CMP + 2 H+ + 1-Phosphatidyl-D-myo-inositol  (cytosol)

3. Phosphatidylinositol kinase (Lumped Mesoplama florum)
   3 ATP + 1-Phosphatidyl-D-myo-inositol -> 3 ADP + 3 H+ + Phosphatidylinositol 3,4,5-triphosphate  (cytosol)
   Genes: Mfl616

4. Lysophospholipase (Mesoplama florum)
   H2O + Phosphatidylinositol 3,4,5-triphosphate -> H+ + LysoPhosphatidylinositol 3,4,5-triphosphate + Octadecanoate (n-C18:0)  (cytosol)
   Genes: Mfl099 or Mfl315 or Mfl325 or Mfl474

5. Acyl-[acyl-carrier-protein] synthetase (n-C18:0), EC 6.2.1.20
   acyl carrier protein + ATP + Octadecanoate (n-C18:0) <-> AMP + Octadecanoyl-ACP (n-C18:0ACP) + Diphosphate  (cytosol)
   Genes: Mfl607

6. Diacylglycerol acyltransferase
   1,2-Diacyl-sn-glycerol + Octadecanoyl-ACP (n-C18:0ACP) <-> acyl carrier protein + Triacylglycerol (Mesoplasma florum)  (cytosol)

7. [acyl-carrier-protein] phosphodiesterase, EC 3.1.4.14
   acyl carrier protein + H2O -> apoprotein + H+ + Pantetheine 4'-phosphate  (cytosol)
   Genes: acpD

8. acyl-carrier protein synthase, EC 2.7.8.7
   apoprotein + CoA -> acyl carrier protein + H+ + Adenosine 3',5'-bisphosphate  (cytosol)
   Genes: acpS

9. Cardiolipin Synthase
   CDPdiacylglycerol + Phosphatidylglycerol -> Cardiolipin + CMP + H+  (cytosol)
   Genes: Mfl626

10. Phosphatidylglycerol synthase
   CDPdiacylglycerol + Glycerol 3-phosphate -> CMP + H+ + Phosphatidylglycerophosphate  (cytosol)
   Genes: pgsA

11. Phosphatidylglycerol phosphate phosphatase
   H2O + Phosphatidylglycerophosphate -> Phosphatidylglycerol + Phosphate  (cytosol)
   Genes: Mfl465

12. Phosphatidylserine synthase (Mesoplasma florum)
   CDPdiacylglycerol + L-Serine -> CMP + H+ + Phosphatidylserine  (cytosol)

13. Ceramide transport
   N-acylsphingosine/Ceramide [cytosol] <-> N-acylsphingosine/Ceramide [extracellular space]

14. Choline kinase, EC 2.7.1.32
   ATP + Choline <-> ADP + Choline phosphate + H+  (cytosol)
   Genes: Mfl376

15. Choline phosphate cytididyltransferase, EC 2.7.7.15
   Choline phosphate + CTP + H+ <-> CDPcholine + Diphosphate  (cytosol)

16. Diacylglycerol cholinephosphotransferase
   1,2-Diacyl-sn-glycerol + CDPcholine <-> CMP + H+ + Phosphatidylcholine  (cytosol)

17. Sphingomyelin synthase
   N-acylsphingosine/Ceramide + Phosphatidylcholine <-> 1,2-Diacyl-sn-glycerol + Sphingomyelin betaine  (cytosol)

Subsystem: Membrane Lipid Metabolism